Cardiolipin Biosynthesis CL(i-14:0/i-16:0/i-17:0/i-12:0) (SMP0063159, PW064118)

Organism: Homo sapiens
Category: Disease

Description:
Cardiolipin (CL) is an important component of the inner mitochondrial membrane where it constitutes about 20% of the total lipid composition. It is essential for the optimal function of numerous enzymes that are involved in mitochondrial energy metabolism. (Wikipedia) Cardiolipin biosynthesis occurs mainly in the mitochondria, but there also exists an alternative synthesis route for CDP-diacylglycerol that takes place in the endoplasmic reticulum. This second route may supplement this pathway. All membrane-localized enzymes are coloured dark green in the image. First, dihydroxyacetone phosphate (or glycerone phosphate) from glycolysis is used by the cytosolic enzyme glycerol-3-phosphate dehydrogenase [NAD(+)] to synthesize sn-glycerol 3-phosphate. Second, the mitochondrial outer membrane enzyme glycerol-3-phosphate acyltransferase esterifies an acyl-group to the sn-1 position of sn-glycerol 3-phosphate to form 1-acyl-sn-glycerol 3-phosphate (lysophosphatidic acid or LPA). Third, the enzyme 1-acyl-sn-glycerol-3-phosphate acyltransferase converts LPA into phosphatidic acid (PA or 1,2-diacyl-sn-glycerol 3-phosphate) by esterifying an acyl-group to the sn-2 position of the glycerol backbone. PA is then transferred to the inner mitochondrial membrane to continue cardiolipin synthesis. Fourth, magnesium-dependent phosphatidate cytidylyltransferase catalyzes the conversion of PA into CDP-diacylglycerol. Fifth, CDP-diacylglycerol--glycerol-3-phosphate 3-phosphatidyltransferase synthesizes phosphatidylglycerophosphate (PGP). Sixth, phosphatidylglycerophosphatase and protein-tyrosine phosphatase dephosphorylates PGP to form phosphatidylglycerol (PG). Last, cardiolipin synthase catalyzes the synthesis of cardiolipin by transferring a phosphatidyl group from a second CDP-diacylglycerol to PG. It requires a divalent metal cation cofactor. Newly synthesized cardiolipins undergo remodeling, a process carried out by the enzyme tafazzin. A mutated tafazzin gene disrupts this post-synthetic remodeling and causes Barth syndrome (BTHS), an X-linked human disease (PMID: 16973164). BTHS patients seem to lack acyl specificity and consequently, many potential cardiolipin species can exist (PMID: 16226238).

Steps:
1. NADH + Dihydroxyacetone phosphate + Hydrogen Ion => NAD + Glycerol 3-phosphate; enzyme: Glycerol-3-phosphate dehydrogenase [NAD(+)], cytoplasmic (GPD1)
2. Isotetradecanoyl-CoA + Glycerol 3-phosphate => Coenzyme A + LPA(i-14:0/0:0); enzyme: Glycerol-3-phosphate acyltransferase 1, mitochondrial (GPAM)
3. LPA(i-14:0/0:0) + Isohexadecanoyl-CoA => Coenzyme A + PA(i-14:0/i-16:0); enzyme: 1-acyl-sn-glycerol-3-phosphate acyltransferase epsilon (AGPAT5)
4. Cytidine triphosphate + PA(i-14:0/i-16:0) => CDP-DG(i-14:0/i-16:0) + Pyrophosphate; enzyme: Phosphatidate cytidylyltransferase 2 (CDS2); EC 2.7.7.41
5. CDP-DG(i-14:0/i-16:0) + Glycerol 3-phosphate => Cytidine monophosphate + PGP(i-14:0/i-16:0); enzyme: CDP-diacylglycerol--glycerol-3-phosphate 3-phosphatidyltransferase, mitochondrial (PGS1); EC 2.7.8.5
6. Water + PGP(i-14:0/i-16:0) => PG(i-14:0/i-16:0) + Phosphate; enzyme: Phosphatidylglycerophosphatase and protein-tyrosine phosphatase 1 (PTPMT1)
7. PG(i-14:0/i-16:0) + CDP-DG(i-17:0/i-12:0) => Cytidine monophosphate + CL(i-14:0/i-16:0/i-17:0/i-12:0); enzyme: Cardiolipin synthase (CRLS1)

Linked pathways:
Glycolysis via Dihydroxyacetone phosphate

Proteins:
Phosphatidate cytidylyltransferase 2 (CDS2, O95674); Cardiolipin synthase (CRLS1, Q9UJA2); CDP-diacylglycerol--glycerol-3-phosphate 3-phosphatidyltransferase, mitochondrial (PGS1, Q32NB8); Glycerol-3-phosphate acyltransferase 1, mitochondrial (GPAM, Q9HCL2); Glycerol-3-phosphate dehydrogenase [NAD(+)], cytoplasmic (GPD1, P21695); Phosphatidylglycerophosphatase and protein-tyrosine phosphatase 1 (PTPMT1, Q8WUK0); 1-acyl-sn-glycerol-3-phosphate acyltransferase epsilon (AGPAT5, Q9NUQ2)

Metabolites:
CDP-DG(i-14:0/i-16:0); CDP-DG(i-17:0/i-12:0); CL(i-14:0/i-16:0/i-17:0/i-12:0); Coenzyme A; Cytidine monophosphate; Cytidine triphosphate; Dihydroxyacetone phosphate; Glycerol 3-phosphate; Hydrogen Ion; Isohexadecanoyl-CoA; Isotetradecanoyl-CoA; LPA(i-14:0/0:0); NAD; NADH; PA(i-14:0/i-16:0); PG(i-14:0/i-16:0); PGP(i-14:0/i-16:0); Phosphate; Pyrophosphate; Water

References:
PMID 16678169, PMID 21173190, PMID 22409430, PMID 18238778, PMID 16460752, PMID 24549054, PMID 7772607, PMID 14702039, PMID 17974005